A KEGG organism pathway
Organism: Pelotomaculum thermopropionicum (Prokaryotes > Bacteria > Clostridia > Pelotomaculum)
Genes are placed on KEGG's reference pathway by orthology. The organism may not use every step.

## Reaction sequence 1
1. IMP => Xanthosine 5'-phosphate. IMP + NAD+ + H2O <=> Xanthosine 5'-phosphate + NADH + H+ (R01130, EC 1.1.1.205). Catalysed by IMP dehydrogenase: PTH_1318.
2. Xanthosine 5'-phosphate => GMP. ATP + Xanthosine 5'-phosphate + Ammonia <=> AMP + Diphosphate + GMP (R01230, EC 6.3.5.2). Catalysed by GMP synthase (glutamine-hydrolysing): PTH_2551. Alternatively: ATP + Xanthosine 5'-phosphate + L-Glutamine + H2O <=> AMP + Diphosphate + GMP + L-Glutamate (R01231, EC 6.3.5.2). Catalysed by GMP synthase (glutamine-hydrolysing): PTH_2551.
3. GMP <=> GDP. ATP + GMP <=> ADP + GDP (R00332, EC 2.7.4.8). Catalysed by guanylate kinase: Gmk (PTH_1795).
4. GDP <=> GTP. ATP + GDP <=> ADP + GTP (R00330, EC 2.7.4.6). Catalysed by nucleoside-diphosphate kinase: Ndk (PTH_0199).

## Reaction sequence 2
1. UMP <=> UDP. ATP + UMP <=> ADP + UDP (R00158, EC 2.7.4.22). Catalysed by uridylate kinase: PyrH (PTH_1254).
2. UDP <=> UTP. ATP + UDP <=> ADP + UTP (R00156, EC 2.7.4.6). Catalysed by nucleoside-diphosphate kinase: Ndk.
3. UTP => CTP. ATP + UTP + Ammonia <=> ADP + Orthophosphate + CTP (R00571, EC 6.3.4.2). Catalysed by CTP synthase: PyrG (PTH_2843). Alternatively: ATP + UTP + L-Glutamine + H2O <=> ADP + Orthophosphate + CTP + L-Glutamate (R00573, EC 6.3.4.2). Catalysed by CTP synthase: PyrG.
4. CTP <=> CDP. ATP + CDP <=> ADP + CTP (R00570, EC 2.7.4.6). Catalysed by nucleoside-diphosphate kinase: Ndk.

## Reaction sequence 3
1. IMP => N6-(1,2-Dicarboxyethyl)-AMP. GTP + IMP + L-Aspartate <=> GDP + Orthophosphate + N6-(1,2-Dicarboxyethyl)-AMP (R01135, EC 6.3.4.4). Catalysed by adenylosuccinate synthase: PurA (PTH_2883).
2. N6-(1,2-Dicarboxyethyl)-AMP => AMP. N6-(1,2-Dicarboxyethyl)-AMP <=> Fumarate + AMP (R01083, EC 4.3.2.2). Catalysed by adenylosuccinate lyase: PurB (PTH_2547).
3. AMP <=> ADP. ATP + AMP <=> 2 ADP (R00127, EC 2.7.4.3). Catalysed by adenylate kinase: Adk (PTH_1418).
4. ADP <=> ATP. ATP + NDP <=> ADP + Nucleoside triphosphate (R00331, EC 2.7.4.6). Catalysed by nucleoside-diphosphate kinase: Ndk.

## Reaction sequence 4
1. ADP => dADP. dADP + Thioredoxin disulfide + H2O <=> Thioredoxin + ADP (R02017, EC 1.17.4.1). Catalysed by ribonucleoside-diphosphate reductase alpha chain: NrdA (PTH_1591).
2. dADP <=> dATP. ATP + dADP <=> ADP + dATP (R01137, EC 2.7.4.6). Catalysed by nucleoside-diphosphate kinase: Ndk.
3. New starting compound: GDP => dGDP. dGDP + Thioredoxin disulfide + H2O <=> GDP + Thioredoxin (R02019, EC 1.17.4.1). Catalysed by ribonucleoside-diphosphate reductase alpha chain: NrdA.
4. dGDP <=> dGTP. ATP + dGDP <=> ADP + dGTP (R01857, EC 2.7.4.6). Catalysed by nucleoside-diphosphate kinase: Ndk.
5. New starting compound: CDP => dCDP. dCDP + Thioredoxin disulfide + H2O <=> Thioredoxin + CDP (R02024, EC 1.17.4.1). Catalysed by ribonucleoside-diphosphate reductase alpha chain: NrdA.
6. dCDP <=> dCTP. ATP + dCDP <=> ADP + dCTP (R02326, EC 2.7.4.6). Catalysed by nucleoside-diphosphate kinase: Ndk.
7. New starting compound: UDP <=> dUDP. dUDP + Thioredoxin disulfide + H2O <=> Thioredoxin + UDP (R02018, EC 1.17.4.1). Catalysed by ribonucleoside-diphosphate reductase alpha chain: NrdA.
8. dUDP <=> dUTP. ATP + dUDP <=> ADP + dUTP (R02331, EC 2.7.4.6). Catalysed by nucleoside-diphosphate kinase: Ndk.

## Reaction sequence 5
1. UDP <=> dUDP. Reaction R02018 (NrdA), as in step 7 of reaction sequence 4.
2. dUDP <=> dUTP. Reaction R02331 (Ndk), as in step 8 of reaction sequence 4.
3. dUTP => dUMP. dUTP + H2O <=> dUMP + Diphosphate (R02100, EC 3.6.1.23). Catalysed by dUTP diphosphatase: Dut (PTH_1279), Dut (PTH_2153).
4. dUMP => dTMP. 5,10-Methylenetetrahydrofolate + dUMP + NADPH + H+ <=> Tetrahydrofolate + dTMP + NADP+ (R06613, EC 2.1.1.148). Catalysed by thymidylate synthase (FAD): THY1 (PTH_0298), THY1 (PTH_2150).
5. dTMP => dTDP. ATP + dTMP <=> ADP + dTDP (R02094, EC 2.7.4.9). Catalysed by dTMP kinase: Tmk (PTH_0062).
6. dTDP <=> dTTP. ATP + dTDP <=> ADP + dTTP (R02093, EC 2.7.4.6). Catalysed by nucleoside-diphosphate kinase: Ndk.

## Reaction sequence 6 (genes listed for only part of it)
1. AMP => IMP. Reaction R00181. No gene is listed for this step.
2. IMP => Inosine. IMP + H2O <=> Inosine + Orthophosphate (R01126, EC 3.1.3.5). Catalysed by 5'-nucleotidase: UshA (PTH_2332); 5'/3'-nucleotidase: SurE (PTH_1397); 2',3'-cyclic-nucleotide 2'-phosphodiesterase / 3'-nucleotidase / 5'-nucleotidase: UshA (PTH_2365).
3. From the substrate of step 1: AMP => Adenosine. AMP + H2O <=> Adenosine + Orthophosphate (R00183, EC 3.1.3.5). Catalysed by 5'-nucleotidase: UshA; 5'/3'-nucleotidase: SurE; 2',3'-cyclic-nucleotide 2'-phosphodiesterase / 3'-nucleotidase / 5'-nucleotidase: UshA.
4. Adenosine => Inosine. Adenosine + H2O <=> Inosine + Ammonia (R01560, EC 3.5.4.4). Catalysed by purine-nucleoside/S-methyl-5'-thioadenosine phosphorylase / adenosine deaminase: PTH_1832.
5. Inosine <=> Hypoxanthine. Inosine + Orthophosphate <=> Hypoxanthine + alpha-D-Ribose 1-phosphate (R01863, EC 2.4.2.1). Catalysed by purine-nucleoside/S-methyl-5'-thioadenosine phosphorylase / adenosine deaminase: PTH_1832.
6. Hypoxanthine => Xanthine. Reaction R01768 or R01769. No gene is listed for this step.
7. Xanthine => Urate. Reaction R02103 or R02107. No gene is listed for this step.

## Reaction sequence 7 (genes listed for only part of it)
1. GMP => Guanosine. GMP + H2O <=> Guanosine + Orthophosphate (R01227, EC 3.1.3.5). Catalysed by 5'-nucleotidase: UshA; 5'/3'-nucleotidase: SurE; 2',3'-cyclic-nucleotide 2'-phosphodiesterase / 3'-nucleotidase / 5'-nucleotidase: UshA.
2. Guanosine <=> Guanine. Guanosine + Orthophosphate <=> Guanine + alpha-D-Ribose 1-phosphate (R02147, EC 2.4.2.1). Catalysed by purine-nucleoside/S-methyl-5'-thioadenosine phosphorylase / adenosine deaminase: PTH_1832.
3. Guanine => Xanthine. Guanine + H2O <=> Xanthine + Ammonia (R01676, EC 3.5.4.3). Catalysed by guanine deaminase: SsnA (PTH_2319), PTH_2333, SsnA (PTH_2359).
4. Xanthine => Urate. Reaction R02103 or R02107. No gene is listed for this step.

## Further reactions
  Adenine <=> AMP. AMP + Diphosphate <=> Adenine + 5-Phospho-alpha-D-ribose 1-diphosphate (R00190, EC 2.4.2.7). Catalysed by adenine phosphoribosyltransferase: Apt (PTH_1044).
  Hypoxanthine => IMP. IMP + Diphosphate <=> Hypoxanthine + 5-Phospho-alpha-D-ribose 1-diphosphate (R01132, EC 2.4.2.8). Catalysed by hypoxanthine phosphoribosyltransferase: Hpt (PTH_2552).
  dGTP => Deoxyguanosine. dGTP + H2O <=> Deoxyguanosine + Triphosphate (R01856, EC 3.1.5.1). Catalysed by dGTPase: Dgt (PTH_0905).
  dGMP => Deoxyguanosine. dGMP + H2O <=> Deoxyguanosine + Orthophosphate (R01968, EC 3.1.3.5). Catalysed by 5'-nucleotidase: UshA; 5'/3'-nucleotidase: SurE; 2',3'-cyclic-nucleotide 2'-phosphodiesterase / 3'-nucleotidase / 5'-nucleotidase: UshA.
  Guanine => GMP. GMP + Diphosphate <=> Guanine + 5-Phospho-alpha-D-ribose 1-diphosphate (R01229, EC 2.4.2.8). Catalysed by hypoxanthine phosphoribosyltransferase: Hpt.
  dGMP <=> dGDP. ATP + dGMP <=> ADP + dGDP (R02090, EC 2.7.4.8). Catalysed by guanylate kinase: Gmk.
  Uracil => UMP. UMP + Diphosphate <=> Uracil + 5-Phospho-alpha-D-ribose 1-diphosphate (R00966, EC 2.4.2.9). Catalysed by pyrimidine operon attenuation protein / uracil phosphoribosyltransferase: PyrR (PTH_1813).
  UMP => Uridine. UMP + H2O <=> Uridine + Orthophosphate (R00963, EC 3.1.3.5). Catalysed by 5'-nucleotidase: UshA; 5'/3'-nucleotidase: SurE; 2',3'-cyclic-nucleotide 2'-phosphodiesterase / 3'-nucleotidase / 5'-nucleotidase: UshA.
  Uridine <=> Uracil. Uridine + Orthophosphate <=> Uracil + alpha-D-Ribose 1-phosphate (R01876, EC 2.4.2.2). Catalysed by pyrimidine-nucleoside phosphorylase: DeoA (PTH_1212).
  CMP => Cytidine. CMP + H2O <=> Cytidine + Orthophosphate (R00511, EC 3.1.3.5). Catalysed by 5'-nucleotidase: UshA; 5'/3'-nucleotidase: SurE; 2',3'-cyclic-nucleotide 2'-phosphodiesterase / 3'-nucleotidase / 5'-nucleotidase: UshA.
  CMP <=> CDP. ATP + CMP <=> ADP + CDP (R00512, EC 2.7.4.25). Catalysed by CMP/dCMP kinase: Cmk (PTH_1617).
  Cytidine => Uridine. Cytidine + H2O <=> Uridine + Ammonia (R01878, EC 3.5.4.5). Catalysed by cytidine deaminase: Cdd (PTH_0894).
  Cytidine <=> Cytosine. Cytidine + Orthophosphate <=> Cytosine + alpha-D-Ribose 1-phosphate (R02296, EC 2.4.2.2). Catalysed by pyrimidine-nucleoside phosphorylase: DeoA.
  dCMP => dUMP. dCMP + H2O <=> dUMP + Ammonia (R01663, EC 3.5.4.12). Catalysed by dCMP deaminase: ComEB (PTH_2823).
  dUMP => dUDP. ATP + dUMP <=> ADP + dUDP (R02098, EC 2.7.4.9). Catalysed by dTMP kinase: Tmk.
  dUMP => Deoxyuridine. dUMP + H2O <=> Deoxyuridine + Orthophosphate (R02102, EC 3.1.3.5). Catalysed by 5'-nucleotidase: UshA; 5'/3'-nucleotidase: SurE; 2',3'-cyclic-nucleotide 2'-phosphodiesterase / 3'-nucleotidase / 5'-nucleotidase: UshA.
  dCMP => Deoxycytidine. dCMP + H2O <=> Deoxycytidine + Orthophosphate (R01664, EC 3.1.3.5). Catalysed by 5'-nucleotidase: UshA; 5'/3'-nucleotidase: SurE; 2',3'-cyclic-nucleotide 2'-phosphodiesterase / 3'-nucleotidase / 5'-nucleotidase: UshA.
  dCMP <=> dCDP. ATP + dCMP <=> ADP + dCDP (R01665, EC 2.7.4.25). Catalysed by CMP/dCMP kinase: Cmk.
  Deoxycytidine => Deoxyuridine. Deoxycytidine + H2O <=> Deoxyuridine + Ammonia (R02485, EC 3.5.4.5). Catalysed by cytidine deaminase: Cdd.
  dTMP => Thymidine. dTMP + H2O <=> Thymidine + Orthophosphate (R01569, EC 3.1.3.5). Catalysed by 5'-nucleotidase: UshA; 5'/3'-nucleotidase: SurE; 2',3'-cyclic-nucleotide 2'-phosphodiesterase / 3'-nucleotidase / 5'-nucleotidase: UshA.
  Thymidine <=> Thymine. Thymidine + Orthophosphate <=> Thymine + 2-Deoxy-D-ribose 1-phosphate (R01570, EC 2.4.2.2). Catalysed by pyrimidine-nucleoside phosphorylase: DeoA.
  dTTP => dTMP. dTTP + H2O <=> dTMP + Diphosphate (R11323, EC 3.6.1.-). Catalysed by nucleoside triphosphate pyrophosphatase: Maf (PTH_0815).
  Adenosine <=> Adenine. Adenosine + Orthophosphate <=> Adenine + alpha-D-Ribose 1-phosphate (R01561, EC 2.4.2.1). Catalysed by purine-nucleoside/S-methyl-5'-thioadenosine phosphorylase / adenosine deaminase: PTH_1832.
  Xanthine => Xanthosine 5'-phosphate. Xanthosine 5'-phosphate + Diphosphate <=> Xanthine + 5-Phospho-alpha-D-ribose 1-diphosphate (R02142, EC 2.4.2.8). Catalysed by hypoxanthine phosphoribosyltransferase: Hpt.
  Xanthosine 5'-phosphate => Xanthosine. Xanthosine 5'-phosphate + H2O <=> Xanthosine + Orthophosphate (R02719, EC 3.1.3.5). Catalysed by 5'-nucleotidase: UshA; 5'/3'-nucleotidase: SurE; 2',3'-cyclic-nucleotide 2'-phosphodiesterase / 3'-nucleotidase / 5'-nucleotidase: UshA.
  ATP => dATP. ATP + Formate <=> dATP + CO2 + H2O (R11634, EC 1.1.98.6). Catalysed by ribonucleoside-triphosphate reductase (formate): NrdD (PTH_1842), NrdD (PTH_2154).
  GTP => dGTP. GTP + Formate <=> dGTP + CO2 + H2O (R11633, EC 1.1.98.6). Catalysed by ribonucleoside-triphosphate reductase (formate): NrdD.
  UTP => UMP. UTP + H2O <=> UMP + Diphosphate (R00662, EC 3.6.1.-). Catalysed by nucleoside triphosphate pyrophosphatase: Maf.
  UTP => dUTP. UTP + Formate <=> dUTP + CO2 + H2O (R11635, EC 1.1.98.6). Catalysed by ribonucleoside-triphosphate reductase (formate): NrdD.
  CTP => CMP. CTP + H2O <=> CMP + Diphosphate (R00515, EC 3.6.1.-). Catalysed by nucleoside triphosphate pyrophosphatase: Maf.
  CTP => dCTP. CTP + Formate <=> dCTP + CO2 + H2O (R11636, EC 1.1.98.6). Catalysed by ribonucleoside-triphosphate reductase (formate): NrdD.
  XTP => Xanthosine 5'-phosphate. XTP + H2O <=> Xanthosine 5'-phosphate + Diphosphate (R02720, EC 3.6.1.66). Catalysed by XTP/dITP diphosphohydrolase: PTH_0792.
  dIDP <=> dITP. ATP + dIDP <=> ADP + dITP (R03530, EC 2.7.4.6). Catalysed by nucleoside-diphosphate kinase: Ndk.
  dITP => 2'-Deoxyinosine 5'-phosphate. dITP + H2O <=> 2'-Deoxyinosine 5'-phosphate + Diphosphate (R03531, EC 3.6.1.66). Catalysed by XTP/dITP diphosphohydrolase: PTH_0792.
  2'-Deoxyinosine 5'-phosphate => Deoxyinosine. 2'-Deoxyinosine 5'-phosphate + H2O <=> Deoxyinosine + Orthophosphate (R12958, EC 3.1.3.5). Catalysed by 5'-nucleotidase: UshA; 5'/3'-nucleotidase: SurE; 2',3'-cyclic-nucleotide 2'-phosphodiesterase / 3'-nucleotidase / 5'-nucleotidase: UshA.
  IDP <=> ITP. ATP + IDP <=> ADP + ITP (R00722, EC 2.7.4.6). Catalysed by nucleoside-diphosphate kinase: Ndk.
  dAMP <=> dADP. ATP + dAMP <=> ADP + dADP (R01547, EC 2.7.4.3). Catalysed by adenylate kinase: Adk.
  dAMP => Deoxyadenosine. dAMP + H2O <=> Deoxyadenosine + Orthophosphate (R02088, EC 3.1.3.5). Catalysed by 5'-nucleotidase: UshA; 5'/3'-nucleotidase: SurE; 2',3'-cyclic-nucleotide 2'-phosphodiesterase / 3'-nucleotidase / 5'-nucleotidase: UshA.

This pathway is Nucleotide metabolism - Pelotomaculum thermopropionicum.
KEGG pathway pth01232
Class: Pathway map

## Modules complete in this genome
  Adenine ribonucleotide biosynthesis, IMP => ADP,ATP (M00049)
  Guanine ribonucleotide biosynthesis, IMP => GDP,GTP (M00050)
  Pyrimidine ribonucleotide biosynthesis, UMP => UDP/UTP,CDP/CTP (M00052)
